Leaf299 (apachecolab/GEM-Generation-Pipeline): G (part 2 of 6)
Organism: an organism or community that the file does not name
956 reactions and 373 genes.

168. Chromate transport via ABC system (periplasm) (CRO4abcpp)
   ATP [cytosol] + Chromate [periplasm] + H_2O [cytosol] => ADP [cytosol] + Chromate [cytosol] + H+ [cytosol] + Phosphate [cytosol]
   Genes: WP_055785974.1

169. Chromate transport out via proton antiport (cytoplasm to periplasm) (CRO4t3pp)
   Chromate [cytosol] + H+ [periplasm] => Chromate [periplasm] + H+ [cytosol]

170. DATP amine hydrolysis (spontaneous) (DATPHs)
   DATP + H_2O + H+ => DITP(4-) + Ammonium  (cytosol)
   Genes: none (spontaneous)

171. Dipeptide transport via ABC system  cgly (DIPEPabc15)
   ATP [cytosol] + Cys Gly [extracellular space] + H_2O [cytosol] => ADP [cytosol] + Cys Gly [cytosol] + H+ [cytosol] + Phosphate [cytosol]
   Genes: WP_055786729.1 and WP_055786921.1 and WP_055788491.1

172. Dimethylglycine dehydrogenase (DMGDH2)
   N,N-Dimethylglycine + H_2O + NAD+ <=> Formaldehyde + H+ + NADH + Sarcosine  (cytosol)

173. Formaldehyde dismutase (FALDM)
   2 Formaldehyde + H_2O => Formate + H+ + Methanol  (cytosol)
   Genes: WP_055791222.1

174. Formaldehyde extrusion  pp (FALDtpp2)
   Formaldehyde [cytosol] + H+ [periplasm] => Formaldehyde [periplasm] + H+ [cytosol]
   Genes: WP_055787796.1

175. Dimethyl sulfone transport via ABC system  periplasm (DMSO2abcpp)
   ATP [cytosol] + Dimethyl sulfone [periplasm] + H_2O [cytosol] => ADP [cytosol] + Dimethyl sulfone [cytosol] + H+ [cytosol] + Phosphate [cytosol]
   Genes: WP_055786107.1 or (WP_055794140.1 and WP_055794142.1 and WP_235577276.1)

176. FMNH2 dependent dimethylsulfone monooxygenase (FDMO7)
   Dimethyl sulfone + 2 Reduced FMN + 2 O_2 => Formaldehyde + 2 FMN C17H19N4O9P + 2 H_2O + 5 H+ + Methanesulfonate  (cytosol)
   Genes: WP_055785080.1

177. ECHA191
   CoA-24-ene-cholest-4-en-3-one C8 side chain + H_2O <=> CoA-24-hydroxy-cholest-4-en-3-one C8 side chain  (cytosol)

178. FADB2
   CoA-24-hydroxy-cholest-4-en-3-one C8 side chain + NAD+ => H+ + NADH + CoA-24-one-cholest-4-en-3-one C8 side chain  (cytosol)

179. MNXR76950 (FADE51)
   CoA + CoA-24-one-cholest-4-en-3-one C8 side chain => CoA-cholest-4-en-3-one C5 side chain + Propanoyl-CoA  (cytosol)

180. MNXR87732 (CHOLCOA)
   CoA-cholest-4-en-3-one C5 side chain + FAD => CoA-22-ene-cholest-4-en-3-one C5 side chain + FADH2  (cytosol)

181. ECHA192
   CoA-22-ene-cholest-4-en-3-one C5 side chain + H_2O <=> CoA-22-hydroxy-cholest-4-en-3-one C5 side chain  (cytosol)

182. FADB3
   CoA-22-hydroxy-cholest-4-en-3-one C5 side chain + NAD+ => H+ + NADH + CoA-22-one-cholest-4-en-3-one C5 side chain  (cytosol)

183. MNXR22325 (FADE52)
   CoA + CoA-22-one-cholest-4-en-3-one C5 side chain => Acetyl-CoA + CoA-cholest-4-en-3-one C3 side chain  (cytosol)

184. Acetyl-CoA acyltransferase (hexadecanoyl-CoA), (r) (ACACT8r)
   3-Oxooctadecanoyl-CoA + CoA <=> Acetyl-CoA + Palmitoyl-CoA (n-C16:0CoA)  (cytosol)
   Genes: WP_055792244.1

185. Glycine betaine CoA C acetyltransferase (GLYBACT1r)
   CoA + 3 dehydrocarnitine coenzyme A <=> Acetyl-CoA + Glycine betaine coenzyme A  (cytosol)

186. B-ketoacyl synthetase (n-C18:1) (KAS17)
   Acetyl-CoA + 22 H+ + 8 Malonyl CoA + 15 NADPH => 8 CO_2 + 9 CoA + 7 H_2O + 15 NADP+ + Octadecenoate (n-C18:1)  (cytosol)
   Genes: (WP_055790092.1 and WP_055790347.1 and WP_055792760.1) or (WP_055790092.1 and WP_055792146.1 and WP_055792760.1)

187. ECHA193
   CoA-20-ene-cholest-4-en-3-one C5 side chain + H_2O <=> CoA-20-hydroxy-cholest-4-en-3-one C5 side chain  (cytosol)

188. MNXR76960 (PRCOA1)
   CoA-20-hydroxy-cholest-4-en-3-one C5 side chain => Androst-4-ene-3,17-dione + 4 H+ + Propanoyl-CoA  (cytosol)

189. MNXR85993 (KSTD)
   Androst-4-ene-3,17-dione + NAD+ => Androsta-1,4-diene-3,17-dione + H+ + NADH  (cytosol)

190. R09860 (KSH)
   Androsta-1,4-diene-3,17-dione + H+ + NADH + O_2 => 9alpha-Hydroxyandrosta-1,4-diene-3,17-dione + H_2O + NAD+  (cytosol)

191. MNXR19078 (3HSA)
   9alpha-Hydroxyandrosta-1,4-diene-3,17-dione => Secophenol  (cytosol)

192. MNXR75761 (HSA)
   Secophenol + Reduced FMN + O_2 => 3,4-Dihydroxy-9,10-secoandrosta-1,3,5(10)-triene-9,17-dione + FMN C17H19N4O9P + H_2O  (cytosol)
   Genes: WP_055785083.1

193. R04597 (HSAC)
   3,4-Dihydroxy-9,10-secoandrosta-1,3,5(10)-triene-9,17-dione + O_2 => 9,10-disecoandrosta-1(10),2-dien-4-oate  (cytosol)

194. MNXR76953 (HDAD)
   9,10-disecoandrosta-1(10),2-dien-4-oate + H_2O => (2Z,4Z)-2-Hydroxyhexa-2,4-dienoic acid + 3-[(3aS,4S,7aS)-7a-Methyl-1,5-dioxo-octahydro-1H-inden-4-yl]propanoic acid  (cytosol)
   Genes: WP_055794236.1

195. R09960 (HSAE)
   H_2O + (2Z,4Z)-2-Hydroxyhexa-2,4-dienoic acid => 4-Hydroxy-2-oxohexanoic acid + H+  (cytosol)

196. 4-hydroxy-2-oxopentanoate aldolase(p-xylene) (HOPNTAL2), EC 4.1.3.39, 4.1.3.43
   4-Hydroxy-2-oxohexanoic acid => Propanal + Pyruvate  (cytosol)

197. HIPA
   H+ + 3-[(3aS,4S,7aS)-7a-Methyl-1,5-dioxo-octahydro-1H-inden-4-yl]propanoic acid + NADH => 3-[(3aS,4S,7aS)-7a-Methyl-1-hydroxy-5-oxo-octahydro-1H-inden-4-yl]propanoic acid + NAD+  (cytosol)

198. IPDAB
   3-[(3aS,4S,7aS)-7a-Methyl-1-hydroxy-5-oxo-octahydro-1H-inden-4-yl]propanoic acid + ATP + CoA + 3 H+ => 5-hydroxy-3-[(3aS,4S,5R,7aS)-7a-methyl-1,5-dioxo-octahydro-1H-inden-4-yl]propanoyl-CoA + AMP + Diphosphate  (cytosol)

199. MNXR87739 (FADE30)
   5-hydroxy-3-[(3aS,4S,5R,7aS)-7a-methyl-1,5-dioxo-octahydro-1H-inden-4-yl]propanoyl-CoA + FAD => FADH2 + (2E)-3-[(3aS,4S,5R,7aS)-5-hydroxy-7a-methyl-1-oxo-octahydro-1H-inden-4-yl]prop-2-enoyl-CoA  (cytosol)

200. MNXR84970 (ECHA20)
   H_2O + (2E)-3-[(3aS,4S,5R,7aS)-5-hydroxy-7a-methyl-1-oxo-octahydro-1H-inden-4-yl]prop-2-enoyl-CoA => 3-[(3aS,4S,5R,7aS)-5-hydroxy-7a-methyl-1-oxo-octahydro-1H-inden-4-yl]-3-hydroxypropanoyl-CoA  (cytosol)

201. MNXR22345 (CHCD)
   3-[(3aS,4S,5R,7aS)-5-hydroxy-7a-methyl-1-oxo-octahydro-1H-inden-4-yl]-3-hydroxypropanoyl-CoA + NAD+ => H+ + 3-[(3aS,4S,5R,7aS)-5-hydroxy-7a-methyl-1-oxo-octahydro-1H-inden-4-yl]-3-oxopropanoyl-CoA + NADH  (cytosol)

202. HIAA
   H_2O + 3-[(3aS,4S,5R,7aS)-5-hydroxy-7a-methyl-1-oxo-octahydro-1H-inden-4-yl]-3-oxopropanoyl-CoA => Acetyl-CoA + 3-[(3aS,4S,5R,7aS)-5-hydroxy-7a-methyl-1-oxo-octahydro-1H-indene-4-carboxylate  (cytosol)

203. B-ketoacyl synthetase (n-C16:1) (KAS7)
   Acetyl-CoA + 19 H+ + 7 Malonyl CoA + 13 NADPH => 7 CO_2 + 8 CoA + 6 H_2O + Hexadecenoate (n-C16:1) + 13 NADP+  (cytosol)
   Genes: (WP_055790092.1 and WP_055790347.1 and WP_055792760.1) or (WP_055790092.1 and WP_055792146.1 and WP_055792760.1)

204. 3 hydroxyacyl CoA dehydratase  3 hydroxyheptanoyl CoA (ECOAH14)
   H_2O + Hep 2 enoyl CoA <=> 3 Hydroxyheptanoyl CoA  (cytosol)
   Genes: WP_055792248.1

205. 3 hydroxyacyl CoA dehydrogenase   3 oxoheptaryl CoA (HACD10i)
   3 Hydroxyheptanoyl CoA + NAD+ => 3 oxoheptanoyl CoA + H+ + NADH  (cytosol)
   Genes: WP_055791309.1 or WP_055792248.1

206. 3R  3 Hydroxyacyl CoANADP oxidoreductase (RHACOAR70)
   3 oxoheptanoyl CoA + H+ + NADPH <=> 3 Hydroxyheptanoyl CoA + NADP+  (cytosol)
   Genes: WP_055791347.1

207. 3 hydroxyacyl Coa dehydratase   3R  3 hydroxyheptanoyl CoA (RECOAH9)
   3 Hydroxyheptanoyl CoA <=> H_2O + Hep 2 enoyl CoA  (cytosol)
   Genes: WP_082481223.1

208. 3 hydroxyacyl CoA dehydratase  3 hydroxynonanoyl CoA (ECOAH15)
   H_2O + Nona 2 enoyl CoA <=> 3 Hydroxynonanoyl CoA  (cytosol)
   Genes: WP_055792248.1

209. 3 hydroxyacyl CoA dehydrogenase  3 oxononaryl CoA (HACD11i)
   3 Hydroxynonanoyl CoA + NAD+ => 3 Oxononanoyl CoA + H+ + NADH  (cytosol)
   Genes: WP_055791309.1 or WP_055792248.1

210. 3R  3 Hydroxyacyl CoANADP oxidoreductase (RHACOAR90)
   3 Oxononanoyl CoA + H+ + NADPH <=> 3 Hydroxynonanoyl CoA + NADP+  (cytosol)
   Genes: WP_055791347.1

211. 3 hydroxyacyl Coa dehydratase   3R  3 hydroxynonanoyl CoA (RECOAH10)
   3 Hydroxynonanoyl CoA <=> H_2O + Nona 2 enoyl CoA  (cytosol)
   Genes: WP_082481223.1

212. 3 hydroxyacyl CoA dehydratase  3 hydroxyphenyldecanoyl CoA (ECOAH16)
   H_2O + Phenyl deca 2 enoyl CoA <=> 3 Hydroxyphenyldecanoyl CoA  (cytosol)
   Genes: WP_055792248.1

213. 3 hydroxyacyl CoA dehydrogenase  3 oxophenydecanoyl CoA (HACD12i)
   3 Hydroxyphenyldecanoyl CoA + NAD+ => 3 Oxophenyldecanoyl CoA + H+ + NADH  (cytosol)
   Genes: WP_055792248.1

214. R  Hydroxyacyl CoANADP oxidoreductase (RHACOARP100)
   3 Oxophenyldecanoyl CoA + H+ + NADPH <=> 3 Hydroxyphenyldecanoyl CoA + NADP+  (cytosol)
   Genes: WP_055791347.1

215. 3 hydroxyacyl Coa dehydratase   3R  3 hydroxyphenyldecanoyl CoA (RECOAH11)
   3 Hydroxyphenyldecanoyl CoA <=> H_2O + Phenyl deca 2 enoyl CoA  (cytosol)
   Genes: WP_082481223.1

216. 3 hydroxyacyl CoA dehydratase  3 hydroxyphenyloctanoyl CoA (ECOAH18)
   H_2O + Phenyl octa 2 enoyl CoA <=> 3 Hydroxyphenyloctanoyl CoA  (cytosol)
   Genes: WP_055792248.1

217. 3 hydroxyacyl CoA dehydrogenase  3 oxophenyoctanoyl CoA (HACD14i)
   3 Hydroxyphenyloctanoyl CoA + NAD+ => 3 Oxophenyloctanoyl CoA + H+ + NADH  (cytosol)
   Genes: WP_055792248.1

218. R  Hydroxyacyl CoANADP oxidoreductase (RHACOARP80)
   3 Oxophenyloctanoyl CoA + H+ + NADPH <=> 3 Hydroxyphenyloctanoyl CoA + NADP+  (cytosol)
   Genes: WP_055791347.1

219. 3 hydroxyacyl Coa dehydratase   3R  3 hydroxyphenyloctanoyl CoA (RECOAH13)
   3 Hydroxyphenyloctanoyl CoA <=> H_2O + Phenyl octa 2 enoyl CoA  (cytosol)
   Genes: WP_082481223.1

220. 3 hydroxyacyl CoA dehydratase  3 hydroxyphenylheptanoyl CoA (ECOAH19)
   H_2O + Phenyl hepta 2 enoyl CoA <=> 3 Hydroxyphenylheptanoyl CoA  (cytosol)
   Genes: WP_055792248.1

221. 3 hydroxyacyl CoA dehydrogenase  3 oxophenyheptanoyl CoA (HACD15i)
   3 Hydroxyphenylheptanoyl CoA + NAD+ => 3 Oxophenylheptanoyl CoA + H+ + NADH  (cytosol)
   Genes: WP_055792248.1

222. R  Hydroxyacyl CoANADP oxidoreductase (RHACOARP70)
   3 Oxophenylheptanoyl CoA + H+ + NADPH <=> 3 Hydroxyphenylheptanoyl CoA + NADP+  (cytosol)
   Genes: WP_055791347.1

223. 3 hydroxyacyl Coa dehydratase   3R  3 hydroxyphenylheptanoyl CoA (RECOAH14)
   3 Hydroxyphenylheptanoyl CoA <=> H_2O + Phenyl hepta 2 enoyl CoA  (cytosol)
   Genes: WP_082481223.1

224. 3 hydroxyacyl CoA dehydratase  3 hydroxyphenylhexanoyl CoA (ECOAH20)
   H_2O + Phenyl hexa 2 enoyl CoA <=> 3 Hydroxyphenylhexanoyl CoA  (cytosol)
   Genes: WP_055792248.1

225. 3 hydroxyacyl CoA dehydrogenase  3 oxophenyhexanoyl CoA (HACD16i)
   3 Hydroxyphenylhexanoyl CoA + NAD+ => 3 Oxophenylhexanoyl CoA + H+ + NADH  (cytosol)
   Genes: WP_055792248.1

226. R  Hydroxyacyl CoANADP oxidoreductase (RHACOARP60)
   3 Oxophenylhexanoyl CoA + H+ + NADPH <=> 3 Hydroxyphenylhexanoyl CoA + NADP+  (cytosol)
   Genes: WP_055791347.1

227. 3 hydroxyacyl Coa dehydratase   3R  3 hydroxyphenylhexanoyl CoA (RECOAH15)
   3 Hydroxyphenylhexanoyl CoA <=> H_2O + Phenyl hexa 2 enoyl CoA  (cytosol)
   Genes: WP_082481223.1

228. 3 hydroxyacyl CoA dehydratase  3 hydroxy 4 acetylthiobutanoyl CoA (ECOAH24)
   4 acetylthiobut 2 enoyl CoA + H_2O <=> 3 Hydroxy 4 acetylthiobutanyl CoA  (cytosol)
   Genes: WP_055792248.1

229. 3 Hydroxy 4 Acetylthiobutanoyl CoA Hydrolase (HATBH)
   3 Hydroxy 4 acetylthiobutanyl CoA + H_2O => 3 Hydroxy 4 acetylthiobutanoic acid + CoA + H+  (cytosol)
   Genes: WP_230670901.1

230. S 3 Hydroxyacetylthio acid transport diffusion C40   periplasm (HAT40tpp)
   3 Hydroxy 4 acetylthiobutanoic acid [periplasm] <=> 3 Hydroxy 4 acetylthiobutanoic acid [cytosol]

231. 3 hydroxyacyl CoA dehydratase  3 hydroxy  11Z  octadecenyl CoA (ECOAH25)
   3 hydroxy 11Z octadecenyl CoA <=> H_2O + Trans cis octadeca 2 11 dienoyl CoA  (cytosol)
   Genes: WP_055792248.1

232. 3 hydroxyacyl CoA dehydratase  3 hydroxy  9Z  hexadecenyl CoA (ECOAH26)
   S 3 hydroxy 9Z hexadecenyl CoA <=> H_2O + (E)-hexadec-2-enoyl-CoA  (cytosol)
   Genes: WP_055792248.1

233. 3 hydroxyacyl CoA dehydratase  3 hydroxy  9Z  octadecenyl CoA (ECOAH29)
   S 3 hydroxy 9Z octadecenyl CoA <=> H_2O + Trans cis octadeca 2 9 dienoyl CoA  (cytosol)
   Genes: WP_055792248.1

234. 3 hydroxyacyl CoA dehydratase  3 hydroxy  7Z  hexadecenyl CoA (ECOAH30)
   S 3 hydroxy 7Z hexadecenyl CoA <=> H_2O + Trans cis hexadeca 2 7 dienoyl CoA  (cytosol)
   Genes: WP_055792248.1

235. 3 hydroxyacyl CoA dehydratase  3 hydroxy  5Z  tetradecenyl CoA (ECOAH31)
   3-hydroxy-(5Z)-dodecenoyl-CoA <=> H_2O + Trans cis tetradeca 2 5 dienoyl CoA  (cytosol)
   Genes: WP_055792248.1

236. 3 hydroxyacyl CoA dehydratase  3 hydroxy  6Z  octadecenyl CoA (ECOAH32)
   S 3 hydroxy 6Z octadecenyl CoA <=> H_2O + Trans cis octadeca 2 6 dienoyl CoA  (cytosol)
   Genes: WP_055792248.1

237. 3 hydroxyacyl CoA dehydratase  3 hydroxy  4Z  hexadecenyl CoA (ECOAH33)
   S 3 hydroxy 4Z hexadecenyl CoA <=> H_2O + Trans cis hexadeca 2 4 dienoyl CoA  (cytosol)
   Genes: WP_055792248.1

238. 3 hydroxyacyl CoA dehydratase  3 hydroxy  9Z 12Z  octadec dienyl CoA (ECOAH34)
   S 3 hydroxy 9Z 12Z octadecedienyl CoA <=> H_2O + Trans cis cis octadeca 2 9 12 trienoyl CoA  (cytosol)
   Genes: WP_055792248.1

239. 3 hydroxyacyl CoA dehydratase  3 hydroxy  7Z 10Z  hexadec dienyl CoA (ECOAH35)
   3-hydroxy-(7Z,10Z)-hexadecadienoyl-CoA <=> H_2O + Trans cis cis hexadeca 2 7 10 trienoyl CoA  (cytosol)
   Genes: WP_055792248.1

240. 3 hydroxyacyl CoA dehydratase  3 hydroxy  5Z 8Z  tetradec dienyl CoA (ECOAH36)
   S 3 hydroxy 5Z 8Z tetradecedienyl CoA <=> H_2O + Trans cis cis tetradec 2 5 8 trienoyl CoA  (cytosol)
   Genes: WP_055792248.1

241. 3-hydroxyacyl-CoA dehydratase (3-hydroxyoctadecanoyl-CoA) (ECOAH8), EC 4.2.1.134, 4.2.1.17
   (S)-3-Hydroxyoctadecanoyl-CoA <=> H_2O + Trans-Octadec-2-enoyl-CoA  (cytosol)
   Genes: WP_055792248.1

242. Ethanesulfonate transport via ABC system (ETHSabc)
   ATP [cytosol] + Ethanesulfonate [extracellular space] + H_2O [cytosol] => ADP [cytosol] + Ethanesulfonate [cytosol] + H+ [cytosol] + Phosphate [cytosol]
   Genes: WP_082481620.1 and WP_235577276.1

243. D-fructose 1-phosphate phosphatase (F1PP)
   D-Fructose 1-phosphate + H_2O => D-Fructose + Phosphate  (cytosol)
   Genes: WP_055786556.1 or WP_055786940.1

244. D-fructose 6-phosphate phosphatase (F6PP)
   D-Fructose 6-phosphate + H_2O => D-Fructose + Phosphate  (cytosol)
   Genes: WP_055786556.1 or WP_055786940.1

245. Fatty-acid-CoA thioesterase (tetradecenoate) (FACOAE141)
   H_2O + Tetradecenoyl-CoA (n-C14:1CoA) => CoA + H+ + Tetradecenoate (n-C14:1)  (cytosol)
   Genes: WP_230670901.1

246. 2-acyl-glycerophospho-ethanolamine acyltransferase (n-C14:1) (2AGPEAT141)
   2-Acyl-sn-glycero-3-phosphoethanolamine (n-C14:1) + ATP + Tetradecenoate (n-C14:1) => AMP + Phosphatidylethanolamine (ditetradec-7-enoyl, n-C14:1) + Diphosphate  (cytosol)

247. Phosphatidylethanolamine transport via ABC system (n-C14:1, periplasm) (PE141abcpp)
   ATP [cytosol] + H_2O [cytosol] + Phosphatidylethanolamine (ditetradec-7-enoyl, n-C14:1) [cytosol] => ADP [cytosol] + H+ [cytosol] + Phosphatidylethanolamine (ditetradec-7-enoyl, n-C14:1) [periplasm] + Phosphate [cytosol]
   Genes: WP_055784932.1 or WP_055786152.1 or WP_230673125.1

248. Phospholipase A1 (phosphatidylethanolamine, n-C14:1) (periplasm) (PLIPA1E141pp)
   H_2O + Phosphatidylethanolamine (ditetradec-7-enoyl, n-C14:1) => 2-Acyl-sn-glycero-3-phosphoethanolamine (n-C14:1) + H+ + Tetradecenoate (n-C14:1)  (periplasm)

249. 2-Acyl-sn-glycero-3-phosphoethanolamine (n-C14:1) transporter via facilitated diffusion (periplasm) (2AGPE141tipp)
   2-Acyl-sn-glycero-3-phosphoethanolamine (n-C14:1) [periplasm] => 2-Acyl-sn-glycero-3-phosphoethanolamine (n-C14:1) [cytosol]

250. Fatty-acid-CoA ligase (tetradecenoate transport via vectoral Co-A coupling) (FACOAL141t2pp)
   ATP [cytosol] + CoA [cytosol] + H+ [periplasm] + Tetradecenoate (n-C14:1) [periplasm] => AMP [cytosol] + H+ [cytosol] + Diphosphate [cytosol] + Tetradecenoyl-CoA (n-C14:1CoA) [cytosol]
   Genes: WP_055787932.1

251. Fatty-acid-CoA thioesterase (hexadecenoate) (FACOAE161)
   H_2O + Hexadecenoyl-CoA (n-C16:1CoA) => CoA + H+ + Hexadecenoate (n-C16:1)  (cytosol)
   Genes: WP_055787957.1 or WP_230670901.1

252. 2-acyl-glycerophospho-ethanolamine acyltransferase (n-C16:1) (2AGPEAT161)
   2-Acyl-sn-glycero-3-phosphoethanolamine (n-C16:1) + ATP + Hexadecenoate (n-C16:1) => AMP + Phosphatidylethanolamine (dihexadec-9enoyl, n-C16:1) + Diphosphate  (cytosol)

253. Phosphatidylethanolamine transport via ABC system (n-C16:1, periplasm) (PE161abcpp)
   ATP [cytosol] + H_2O [cytosol] + Phosphatidylethanolamine (dihexadec-9enoyl, n-C16:1) [cytosol] => ADP [cytosol] + H+ [cytosol] + Phosphatidylethanolamine (dihexadec-9enoyl, n-C16:1) [periplasm] + Phosphate [cytosol]
   Genes: WP_055784932.1 or WP_055786152.1 or WP_230673125.1

254. Phospholipase A1 (phosphatidylethanolamine, n-C16:1) (periplasm) (PLIPA1E161pp)
   H_2O + Phosphatidylethanolamine (dihexadec-9enoyl, n-C16:1) => 2-Acyl-sn-glycero-3-phosphoethanolamine (n-C16:1) + H+ + Hexadecenoate (n-C16:1)  (periplasm)

255. 2-Acyl-sn-glycero-3-phosphoethanolamine (n-C16:1) transporter via facilitated diffusion (periplasm) (2AGPE161tipp)
   2-Acyl-sn-glycero-3-phosphoethanolamine (n-C16:1) [periplasm] => 2-Acyl-sn-glycero-3-phosphoethanolamine (n-C16:1) [cytosol]

256. Fatty-acid-CoA ligase (hexadecenoate transport via vectoral Co-A coupling) (FACOAL161t2pp)
   ATP [cytosol] + CoA [cytosol] + H+ [periplasm] + Hexadecenoate (n-C16:1) [periplasm] => AMP [cytosol] + H+ [cytosol] + Hexadecenoyl-CoA (n-C16:1CoA) [cytosol] + Diphosphate [cytosol]
   Genes: WP_055787932.1

257. Acyl CoA dehydrogenase  cis hexadec 9 enoyl CoA (ACOAD23f)
   FAD + Hexadecenoyl-CoA (n-C16:1CoA) <=> FADH2 + (E)-hexadec-2-enoyl-CoA  (cytosol)

258. Acyl-[acyl-carrier-protein] synthetase  (n-C16:1) (AACPS4)
   Acyl carrier protein + ATP + Hexadecenoate (n-C16:1) => AMP + Cis-hexadec-9-enoyl-[acyl-carrier protein] (n-C16:1) + Diphosphate  (cytosol)

259. FAO11
   ATP + 8 CoA + 6 FAD + 7 H_2O + Hexadecenoate (n-C16:1) + 7 NAD+ => 8 Acetyl-CoA + AMP + 6 FADH2 + 7 H+ + 7 NADH + Diphosphate  (cytosol)
   Genes: WP_055787926.1 and WP_055791309.1

260. Mycothiol synthase (MSHS)
   Acetyl-CoA + Cys-1D-myo-inositol 2-deoxy-D-glucopyranoside => CoA + Mycothiol (reduced)  (cytosol)
   Genes: WP_055787640.1

261. BMNMSHS
   Bimane + Mycothiol (reduced) => Bimane conjugated mycothiol (mtb) + 2 H+  (cytosol)

262. MSHAMID
   Bimane conjugated mycothiol (mtb) + H_2O => Acetyl-cystine-bimane + 1D-myo-inositol 2-deoxy-D-glucopyranoside  (cytosol)
   Genes: WP_230671468.1

263. ACYSBMNt
   Acetyl-cystine-bimane [cytosol] <=> Acetyl-cystine-bimane [extracellular space]

264. Cys-1D-myo-inositol 2-deoxy-D-glucopyranoside synthase (CIGAMS)
   ATP + L-Cysteine + 1D-myo-inositol 2-deoxy-D-glucopyranoside => AMP + Cys-1D-myo-inositol 2-deoxy-D-glucopyranoside + 2 H+ + Diphosphate  (cytosol)
   Genes: WP_055792097.1

265. MYCTR
   2 Mycothiol (reduced) + NADP+ <=> H+ + Mycothiol (oxidized - dimer) + NADPH  (cytosol)
   Genes: WP_055794918.1

266. MYCTR2
   Oxidized glutathione + 2 Mycothiol (reduced) => 2 Reduced glutathione + Mycothiol (oxidized - dimer)  (cytosol)
   Genes: WP_055794918.1

267. Arsenate reductase (ASR), EC 1.20.4.1
   Arsenate + 2 Reduced glutathione + 2 H+ => Arsenite + Oxidized glutathione + H_2O  (cytosol)
   Genes: WP_055794490.1

268. Arsenite transporter via proton antiport  periplasm (ASO3t2pp)
   Arsenite [cytosol] + H+ [periplasm] => Arsenite [periplasm] + H+ [cytosol]
   Genes: WP_055793574.1

269. Arsenite transport via diffusion (extracellular to periplasm) (ASO3tex)
   Arsenite [extracellular space] <=> Arsenite [periplasm]

270. Arsenite transport via diffusion (extracellular to cytoplasm) (ASO3tex_1)
   Arsenite [cytosol] <=> Arsenite [extracellular space]

271. Linoleoyl-CoA hydrolase (18:2(9Z,12Z)) (FACOAE1829Z12Z), EC 3.1.2.2
   H_2O + Linoleic coenzyme A => CoA + H+ + Linoleic acid (all cis C18:2) n-6  (cytosol)
   Genes: WP_230670901.1

272. Fatty acid CoA thioesterase  heptanoate (FACOAE70)
   H_2O + Heptanoyl-COA => CoA + H+ + Heptanoate  (cytosol)
   Genes: WP_230670901.1

273. Acyl-CoA synthetase (7:0) (FACOAL_70_c)
   ATP + CoA + Heptanoate => AMP + Heptanoyl-COA + Diphosphate  (cytosol)
   Genes: WP_055787932.1

274. Acyl CoA dehydrogenase  heptanoyl CoA (ACOAD10f)
   FAD + 2 H+ + Heptanoyl-COA <=> FADH2 + Hep 2 enoyl CoA  (cytosol)

275. Fatty-acid-CoA thioesterase (octanoate) (FACOAE80)
   H_2O + Octanoyl-CoA (n-C8:0CoA) => CoA + H+ + Octanoate (n-C8:0)  (cytosol)
   Genes: WP_230670901.1

276. Acyl-[acyl-carrier-protein] synthetase  (n-C8:0) (AACPS9), EC 6.2.1.
   Acyl carrier protein + ATP + Octanoate (n-C8:0) => AMP + Octanoyl-ACP (n-C8:0ACP) + Diphosphate  (cytosol)

277. Fatty acid CoA thioesterase  nonanoate (FACOAE90)
   H_2O + Nonanoyl CoA => CoA + H+ + Nonanoate  (cytosol)
   Genes: WP_230670901.1

278. Fatty acid  CoA ligase  nonanoic acid (FACOAL90i)
   ATP + CoA + Nonanoate => AMP + Nonanoyl CoA + Diphosphate  (cytosol)
   Genes: WP_055787932.1

279. Fatty acid oxidation (tetradecanoate) (FAO1)
   ATP + 7 CoA + 6 FAD + 6 H_2O + 6 NAD+ + Tetradecanoate (n-C14:0) => 7 Acetyl-CoA + AMP + 6 FADH2 + 6 H+ + 6 NADH + Diphosphate  (cytosol)
   Genes: WP_055787926.1 and WP_055791309.1

280. FAO10
   ATP + 9 CoA + 7 FAD + 8 H_2O + 8 NAD+ + Octadecenoate (n-C18:1) => 9 Acetyl-CoA + AMP + 7 FADH2 + 8 H+ + 8 NADH + Diphosphate  (cytosol)
   Genes: WP_055787926.1 and WP_055791309.1

281. Fatty acid oxidation (n-C16:0) (FAO2)
   ATP + 8 CoA + 7 FAD + 7 H_2O + Hexadecanoate (n-C16:0) + 7 NAD+ => 8 Acetyl-CoA + AMP + 7 FADH2 + 7 H+ + 7 NADH + Diphosphate  (cytosol)
   Genes: WP_055787926.1 and WP_055791309.1

282. Fatty acid oxidation (octadecanoate) (FAO3)
   ATP + 9 CoA + 8 FAD + 8 H_2O + 8 NAD+ + Octadecanoate (n-C18:0) => 9 Acetyl-CoA + AMP + 8 FADH2 + 8 H+ + 8 NADH + Diphosphate  (cytosol)
   Genes: WP_055787926.1 and WP_055791309.1

283. Formyl coa hydrolase (FCOAH2), EC 3.1.2.10
   Formyl-CoA(4-) + H_2O => CoA + Formate + H+  (cytosol)
   Genes: WP_230670901.1

284. Iron (II) transport via ABC system (GTP) (periplasm) (FE2Gabcpp)
   Iron (II) [periplasm] + GTP [cytosol] + H_2O [cytosol] => Iron (II) [cytosol] + GDP [cytosol] + H+ [cytosol] + Phosphate [cytosol]
   Genes: WP_055788369.1 or WP_055792880.1

285. FETRANS
   Iron(II) mycobactin T <=> Iron (II) + Mycobactin T  (cytosol)

286. Iron (II) transport via ABC system (periplasm) (FE2abcpp)
   ATP [cytosol] + Iron (II) [periplasm] + H_2O [cytosol] => ADP [cytosol] + Iron (II) [cytosol] + H+ [cytosol] + Phosphate [cytosol]
   Genes: WP_055785485.1 or WP_055788369.1

287. Iron transport from ferric dicitrate via ABC system  periplasm (FE3DCIT2abcpp)
   ATP [cytosol] + Fe(III)dicitrate [periplasm] + H_2O [cytosol] => ADP [cytosol] + Fe(III)dicitrate [cytosol] + H+ [cytosol] + Phosphate [cytosol]
   Genes: WP_055789170.1 or WP_055792444.1 or (WP_055789170.1 and WP_055789175.1)

288. Ferric dicitrate chelation (FE3DCITCH)
   2 Citrate + Iron (III) <=> Fe(III)dicitrate  (cytosol)
   Genes: none (spontaneous)

289. Iron transport from ferric-dicitrate via ABC system (periplasm) (FE3DCITabcpp)
   ATP [cytosol] + Fe(III)dicitrate [periplasm] + H_2O [cytosol] => ADP [cytosol] + 2 Citrate [cytosol] + Iron (III) [cytosol] + H+ [cytosol] + Phosphate [cytosol]
   Genes: WP_055789170.1 or WP_055792444.1 or WP_082481080.1 or (WP_055789170.1 and WP_055789175.1)

290. Ferric iron uptake, plasma membrane (FE3t)
   Iron (III) [extracellular space] <=> Iron (III) [cytosol]
   Genes: (WP_055788507.1 and WP_055788510.1) or (WP_055788507.1 and WP_055788510.1 and WP_055788513.1)

291. Iron (III) transport via ABC system (GTP) (periplasm) (FE3Gabcpp)
   Iron (III) [periplasm] + GTP [cytosol] + H_2O [cytosol] => Iron (III) [cytosol] + GDP [cytosol] + H+ [cytosol] + Phosphate [cytosol]
   Genes: WP_055792880.1

292. Iron (III) transport via ABC system (periplasm to cytoplasm) (FE3abcpp), EC 3.6.3.30
   ATP [cytosol] + Iron (III) [periplasm] + H_2O [cytosol] => ADP [cytosol] + Iron (III) [cytosol] + H+ [cytosol] + Phosphate [cytosol]
   Genes: WP_055792009.1

293. Fe-enterobactin transport via ABC system (periplasm) (FEENTERabcpp), EC 3.6.3.34
   ATP [cytosol] + Fe-enterobactin [periplasm] + H_2O [cytosol] => ADP [cytosol] + Fe-enterobactin [cytosol] + H+ [cytosol] + Phosphate [cytosol]
   Genes: WP_055791353.1 and WP_055793465.1 and WP_055794291.1

294. Fe-enterobactin reduction via nadph (FEENTERR4)
   2 Fe-enterobactin + NADPH => 2 Enterochelin + 2 Iron (II) + H+ + NADP+  (cytosol)

295. Sn-glycerol-3-phosphocholine transport via ABC system (periplasm) (G3PCabcpp)
   ATP [cytosol] + Sn-Glycero-3-phosphocholine [periplasm] + H_2O [cytosol] => ADP [cytosol] + Sn-Glycero-3-phosphocholine [cytosol] + H+ [cytosol] + Phosphate [cytosol]
   Genes: WP_235577274.1 or (WP_055789512.1 and WP_235577274.1)

296. Sn-glycerol-3-phosphoethanolamine transport via ABC system (periplasm) (G3PEabcpp)
   ATP [cytosol] + Sn-Glycero-3-phosphoethanolamine [periplasm] + H_2O [cytosol] => ADP [cytosol] + Sn-Glycero-3-phosphoethanolamine [cytosol] + H+ [cytosol] + Phosphate [cytosol]
   Genes: WP_235577274.1 or (WP_055789512.1 and WP_235577274.1)

297. Sn-glycerol-3-phosphoglycerol transport via ABC system (periplasm) (G3PGabcpp)
   ATP [cytosol] + Glycerophosphoglycerol [periplasm] + H_2O [cytosol] => ADP [cytosol] + Glycerophosphoglycerol [cytosol] + H+ [cytosol] + Phosphate [cytosol]
   Genes: WP_235577274.1 or (WP_055789512.1 and WP_235577274.1)

298. Glycerol-3-phosphatase (G3PT), EC 3.1.3.2, 3.1.3.21
   Glycerol 3-phosphate + H_2O => Glycerol + Phosphate  (cytosol)
   Genes: WP_055789133.1 or WP_055794182.1

299. Hydrolysis of galactomannan (GALMAN4)
   Galactomannan(n=4 repeat units mannose, alpha-1,4 man) + 3 H_2O => D-Galactose + 3 D-Mannose  (cytosol)
   Genes: WP_055786903.1

300. Galactomannan transport via ABC system (GALMAN4abc)
   ATP [cytosol] + Galactomannan(n=4 repeat units mannose, alpha-1,4 man) [extracellular space] + H_2O [cytosol] => ADP [cytosol] + Galactomannan(n=4 repeat units mannose, alpha-1,4 man) [cytosol] + H+ [cytosol] + Phosphate [cytosol]
   Genes: WP_055786921.1 and WP_055788494.1 and WP_082481491.1

301. Hydrolysis of galactomannan (GALMAN6)
   Galactomannan(n=6 repeat units mannose, alpha-1,4 man) + 5 H_2O => 2 D-Galactose + 4 D-Mannose  (cytosol)
   Genes: WP_055786903.1

302. Galactomannan transport via ABC system (GALMAN6abc)
   ATP [cytosol] + Galactomannan(n=6 repeat units mannose, alpha-1,4 man) [extracellular space] + H_2O [cytosol] => ADP [cytosol] + Galactomannan(n=6 repeat units mannose, alpha-1,4 man) [cytosol] + H+ [cytosol] + Phosphate [cytosol]
   Genes: WP_055786921.1 and WP_055788494.1 and WP_082481491.1

303. D-galactose transport via ABC system (periplasm) (GALabcpp), EC 3.6.3.17
   ATP [cytosol] + D-Galactose [periplasm] + H_2O [cytosol] => ADP [cytosol] + D-Galactose [cytosol] + H+ [cytosol] + Phosphate [cytosol]
   Genes: WP_055789692.1 or WP_055794581.1 or (WP_055785612.1 and WP_055785615.1 and WP_055785623.1) or (WP_055784729.1 and WP_055785612.1 and WP_055785615.1 and WP_055785620.1) or (WP_055785612.1 and WP_055785615.1 and WP_055785620.1 and WP_055785623.1)

304. Glyceraldehyde-3-phosphate phosphatase (GAPP)
   Glyceraldehyde 3-phosphate + H_2O => D-Glyceraldehyde + Phosphate  (cytosol)
   Genes: WP_055793122.1

305. Glycine betaine demethylase (GBDM)
   Glycine betaine + H_2O + O_2 => N,N-Dimethylglycine + Formaldehyde + Hydrogen peroxide  (cytosol)

306. GcvH-L complex reverse ADP ribosylation (GCVHRADPr)
   N-Lipoyl ADP-ribose gcvh-L protein + H_2O => ADPribose + N-Lipoyl gcvh-L protein + H+  (cytosol)
   Genes: WP_055794623.1

307. GcvH-L complex ADP ribosylation (GCVHADPr)
   N-Lipoyl gcvh-L protein + NAD+ => N-Lipoyl ADP-ribose gcvh-L protein + Nicotinamide  (cytosol)

308. GDP-mannose phyrophosphatase (GDPMNP), EC 3.6.1.-, 3.6.1.21
   GDP-D-mannose + H_2O => GMP + 2 H+ + D-Mannose 1-phosphate  (cytosol)
   Genes: WP_055790524.1

309. GDTPR
   H_2O + PppGpp => 8 H+ + Phosphate + Guanosine 3',5'-bis(diphosphate)  (cytosol)
   Genes: WP_055786088.1 or WP_235577235.1

310. Gamma-glutamyl-gamma-aminobutyric acid hydrolase (GGGABAH), EC 3.5.1.94
   Gamma-glutamyl-gamma aminobutyric acid + H_2O => 4-Aminobutanoate + L-Glutamate  (cytosol)
   Genes: WP_055793684.1 or WP_082481563.1

311. Hydrolysis of glucomannan (GLCMAN4)
   Glucomannan (n=4 repeat units, glc beta-1,4 man) + 3 H_2O => D-Glucose + 3 D-Mannose  (cytosol)
   Genes: WP_055786903.1

312. GalMr_2
   Alpha D-glucose <=> D-Glucose  (cytosol)
   Genes: WP_055791878.1

313. Glucomannan transport via ABC system (GLCMAN4abc)
   ATP [cytosol] + Glucomannan (n=4 repeat units, glc beta-1,4 man) [extracellular space] + H_2O [cytosol] => ADP [cytosol] + Glucomannan (n=4 repeat units, glc beta-1,4 man) [cytosol] + H+ [cytosol] + Phosphate [cytosol]
   Genes: WP_055786921.1 and WP_055788494.1 and WP_082481491.1

314. Hydrolysis of glucomannan (GLCMAN6)
   Glucomannan (n=6 repeat units, glc beta-1,4 man) + 5 H_2O => 2 D-Glucose + 4 D-Mannose  (cytosol)
   Genes: WP_055786903.1

315. Glucomannan transport via ABC system (GLCMAN6abc)
   ATP [cytosol] + Glucomannan (n=6 repeat units, glc beta-1,4 man) [extracellular space] + H_2O [cytosol] => ADP [cytosol] + Glucomannan (n=6 repeat units, glc beta-1,4 man) [cytosol] + H+ [cytosol] + Phosphate [cytosol]
   Genes: WP_055786921.1 and WP_055788494.1 and WP_082481491.1

316. Glucoronate dehydrogenase (GLCURDH)
   D-Glucuronate + H_2O + NAD+ <=> D-Glucarate + 2 H+ + NADH  (cytosol)
   Genes: WP_055789899.1

317. Alpha-glucuronidase, de-branching xylan (GLCURS1)
   H_2O + Xylan <=> D-Glucuronate + Xylotetraose  (cytosol)

318. Exo-xylosidase (XYLOS1)
   3 H_2O + Xylotetraose <=> 4 D-Xylose  (cytosol)
   Genes: WP_055790019.1 or WP_235577192.1

319. Exo-xylosidase (XYLOS2)
   2 H_2O + Xylotriose <=> 3 D-Xylose  (cytosol)
   Genes: WP_055790019.1 or WP_235577192.1

320. Exo-xylosidase (XYLOS3)
   H_2O + Xylobiose <=> 2 D-Xylose  (cytosol)
   Genes: WP_055790019.1 or WP_235577192.1

321. D-glucose transport via ABC system (periplasm) (GLCabcpp), EC 3.6.3.17
   ATP [cytosol] + D-Glucose [periplasm] + H_2O [cytosol] => ADP [cytosol] + D-Glucose [cytosol] + H+ [cytosol] + Phosphate [cytosol]
   Genes: WP_055789692.1 or WP_055794581.1 or (WP_055793744.1 and WP_055793749.1)

322. Glucan hydrolysis by beta-1,4- and beta-1,3 glucosidase (GLS)
   Beta-1,3/1,4-glucan (Barley, n=4, Glc beta1->3,4 Glc) + 3 H_2O => 4 D-Glucose  (cytosol)
   Genes: WP_055790019.1 or WP_235577192.1

323. Glucan hydrolysis by beta-1,4- and beta-1,3 glucosidase (GLS2)
   Beta-1,3/1,4-glucan (Barley, n=6, Glc beta1->3,4 Glc) + 5 H_2O => 6 D-Glucose  (cytosol)
   Genes: WP_055790019.1 or WP_235577192.1

324. Glucan transport via ATP transporter (GLUCAN2abc)
   ATP [cytosol] + Beta-1,3/1,4-glucan (Barley, n=6, Glc beta1->3,4 Glc) [extracellular space] + H_2O [cytosol] => ADP [cytosol] + Beta-1,3/1,4-glucan (Barley, n=6, Glc beta1->3,4 Glc) [cytosol] + H+ [cytosol] + Phosphate [cytosol]

325. Glucan transport via ATP transporter (GLUCANabc)
   ATP [cytosol] + Beta-1,3/1,4-glucan (Barley, n=4, Glc beta1->3,4 Glc) [extracellular space] + H_2O [cytosol] => ADP [cytosol] + Beta-1,3/1,4-glucan (Barley, n=4, Glc beta1->3,4 Glc) [cytosol] + H+ [cytosol] + Phosphate [cytosol]

326. Glycine betaine CoA thioesterase (GLYBCOAT)
   Glycine betaine coenzyme A + H_2O => CoA + Glycine betaine + H+  (cytosol)

327. Glycine betaine transport via proton antiport (periplasm) (GLYBt3pp)
   Glycine betaine [cytosol] + H+ [periplasm] => Glycine betaine [periplasm] + H+ [cytosol]
   Genes: WP_055785535.1

328. Glycine betaine transport via ABC system (periplasm) (GLYBabcpp)
   ATP [cytosol] + Glycine betaine [periplasm] + H_2O [cytosol] => ADP [cytosol] + Glycine betaine [cytosol] + H+ [cytosol] + Phosphate [cytosol]
   Genes: WP_055784712.1 or WP_055790688.1 or WP_230674084.1

329. Betaine transport  sodium symport (GLYBti4pp)
   Glycine betaine [periplasm] + Sodium [periplasm] => Glycine betaine [cytosol] + Sodium [cytosol]
   Genes: WP_055790890.1

330. Sn-Glycerol 3-phosphate transport via ABC system (periplasm) (GLYC3Pabcpp), EC 3.6.3.20
   ATP [cytosol] + Glycerol 3-phosphate [periplasm] + H_2O [cytosol] => ADP [cytosol] + Glycerol 3-phosphate [cytosol] + H+ [cytosol] + Phosphate [cytosol]
   Genes: WP_235577274.1 or (WP_055789512.1 and WP_235577274.1)